One subsystem of Mycoplasmoidaceae_MAG_02__testmultiplegenomes_RAST_fbamodel_SEED_model (TheMEMOLab/SalmonMicrobialGenomeAtlas_SMGA), a genome-scale metabolic model of an organism or community that the file does not name: 23 reactions and 15 genes.
The model file names no subsystems; reactions are grouped by the subsystem or pathway that their identifiers have in BiGG, VMH, KEGG or MetaCyc, so a group may be only a fragment of its pathway.

1. ATP:CMP phosphotransferase, EC 2.7.4.14, 2.7.4.25
   ATP + CMP + H+ ⇌ ADP + CDP  (cytosol_0)
   Genes: Mycoplasmoidaceae_MAG_02__testmultiplegenomes.RAST.CDS.802

2. 2'-Deoxycytidine diphosphate:oxidized-thioredoxin 2'-oxidoreductase, EC 1.17.4.1
   CDP + trdrd → H2O + dCDP + trdox  (cytosol_0)
   Genes: Mycoplasmoidaceae_MAG_02__testmultiplegenomes.RAST.CDS.914

3. ATP dCMP phosphotransferase, EC 2.7.4.14, 2.7.4.25
   ATP + H+ + dCMP ⇌ ADP + dCDP  (cytosol_0)
   Genes: Mycoplasmoidaceae_MAG_02__testmultiplegenomes.RAST.CDS.802

4. ATP dCDP phosphotransferase, EC 2.7.4.6
   ATP + dCDP → ADP + dCTP  (cytosol_0)
   Genes: unknown gene

5. NADPH oxidized thioredoxin oxidoreductase, EC 1.6.4.5, 1.8.1.9
   NADPH + H+ + trdox ⇌ NADP + trdrd  (cytosol_0)
   Genes: Mycoplasmoidaceae_MAG_02__testmultiplegenomes.RAST.CDS.42 or Mycoplasmoidaceae_MAG_02__testmultiplegenomes.RAST.CDS.364

6. 2 Deoxyuridine 5 diphosphate oxidized thioredoxin 2 oxidoreductase, EC 1.17.4.1
   UDP + trdrd → H2O + dUDP + trdox  (cytosol_0)
   Genes: Mycoplasmoidaceae_MAG_02__testmultiplegenomes.RAST.CDS.914

7. ATP dUMP phosphotransferase, EC 2.7.4.4, 2.7.4.9
   ATP + H+ + dUMP ⇌ ADP + dUDP  (cytosol_0)
   Genes: Mycoplasmoidaceae_MAG_02__testmultiplegenomes.RAST.CDS.347

8. ATP CDP phosphotransferase, EC 2.7.4.6
   ATP + CDP → ADP + CTP  (cytosol_0)
   Genes: unknown gene

9. thymidine phosphate deoxy alpha D ribosyltransferase, EC 2.4.2.2, 2.4.2.4
   Phosphate + Thymidine ⇌ Thymine + deoxyribose-1-phosphate  (cytosol_0)
   Genes: Mycoplasmoidaceae_MAG_02__testmultiplegenomes.RAST.CDS.47

10. deoxyuridine:orthophosphate 2-deoxy-D-ribosyltransferase, EC 2.4.2.1, 2.4.2.23, 2.4.2.3
   Phosphate + Deoxyuridine ⇌ Uracil + deoxyribose-1-phosphate  (cytosol_0)
   Genes: (Mycoplasmoidaceae_MAG_02__testmultiplegenomes.RAST.CDS.44 or Mycoplasmoidaceae_MAG_02__testmultiplegenomes.RAST.CDS.45 or Mycoplasmoidaceae_MAG_02__testmultiplegenomes.RAST.CDS.46) or Mycoplasmoidaceae_MAG_02__testmultiplegenomes.RAST.CDS.47

11. UMP diphosphate phospho alpha D ribosyltransferase, EC 2.4.2.9
   Uracil + PRPP → PPi + H+ + UMP  (cytosol_0)
   Genes: Mycoplasmoidaceae_MAG_02__testmultiplegenomes.RAST.CDS.967

12. ATP UMP phosphotransferase, EC 2.7.4.14, 2.7.4.22, 2.7.4.4
   ATP + H+ + UMP ⇌ ADP + UDP  (cytosol_0)
   Genes: Mycoplasmoidaceae_MAG_02__testmultiplegenomes.RAST.CDS.892

13. Uridine phosphate alpha D ribosyltransferase, EC 2.4.2.2, 2.4.2.3
   Phosphate + Uridine ⇌ Uracil + Ribose 1-phosphate  (cytosol_0)
   Genes: Mycoplasmoidaceae_MAG_02__testmultiplegenomes.RAST.CDS.47

14. Cytidine:orthophosphate alpha-D-ribosyltransferase, EC 2.4.2.2
   Phosphate + Cytidine ⇌ Cytosine + Ribose 1-phosphate  (cytosol_0)
   Genes: Mycoplasmoidaceae_MAG_02__testmultiplegenomes.RAST.CDS.47

15. ATP:thymidine 5'-phosphotransferase, EC 2.7.1.21
   ATP + Thymidine → ADP + H+ + dTMP  (cytosol_0)
   Genes: Mycoplasmoidaceae_MAG_02__testmultiplegenomes.RAST.CDS.528

16. ATP:dTMP phosphotransferase, EC 2.7.4.12, 2.7.4.13, 2.7.4.9
   ATP + H+ + dTMP ⇌ ADP + dTDP  (cytosol_0)
   Genes: Mycoplasmoidaceae_MAG_02__testmultiplegenomes.RAST.CDS.347

17. ATP dTDP phosphotransferase, EC 2.7.4.6
   ATP + dTDP → ADP + TTP  (cytosol_0)
   Genes: unknown gene

18. Deoxycytidine aminohydrolase, EC 3.5.4.14, 3.5.4.5
   H2O + H+ + Deoxycytidine → NH3 + Deoxyuridine  (cytosol_0)
   Genes: Mycoplasmoidaceae_MAG_02__testmultiplegenomes.RAST.CDS.49

19. ATP:deoxyuridine 5'-phosphotransferase, EC 2.7.1.21
   ATP + Deoxyuridine → ADP + H+ + dUMP  (cytosol_0)
   Genes: Mycoplasmoidaceae_MAG_02__testmultiplegenomes.RAST.CDS.528

20. Cytidine aminohydrolase, EC 3.5.4.5
   H2O + H+ + Cytidine → NH3 + Uridine  (cytosol_0)
   Genes: Mycoplasmoidaceae_MAG_02__testmultiplegenomes.RAST.CDS.49

21. ATP UDP phosphotransferase, EC 2.7.4.6
   UDP + ATP → UTP + ADP  (cytosol_0)
   Genes: unknown gene

22. UTP L glutamine amido ligase ADP forming, EC 6.3.4.2
   H2O + ATP + L-Glutamine + UTP → ADP + Phosphate + L-Glutamate + CTP + 2 H+  (cytosol_0)
   Genes: Mycoplasmoidaceae_MAG_02__testmultiplegenomes.RAST.CDS.823 or Mycoplasmoidaceae_MAG_02__testmultiplegenomes.RAST.CDS.822

23. UTP:ammonia ligase(ADP-forming), EC 6.3.4.2
   ATP + NH3 + UTP → ADP + Phosphate + CTP + 2 H+  (cytosol_0)
   Genes: Mycoplasmoidaceae_MAG_02__testmultiplegenomes.RAST.CDS.823 or Mycoplasmoidaceae_MAG_02__testmultiplegenomes.RAST.CDS.822

Subsystem: Pyrimidine metabolism